Reactions with no subsystem in Streptococcus pyogenes NZ131
Subsystem of 471876.6 (emmamglass/PATHGENN), a genome-scale metabolic model of Streptococcus pyogenes NZ131. It holds 39 reactions and 75 genes.
Gene identifiers with a prefix, such as asoc:CB4_03438, appear to be sequence matches in KEGG and can belong to other species.

reaction | equation | compartment | EC | gene rule | PMID
rxn26310_c: Pled | 2 GTP <-> 2 PPi + cdiGMP + 2 H+ | cytosol | 2.7.7.65 | asoc:CB4_03438 or chit:FW415_19480 or pfac:PFJ30894_00939 or nam:NAMH_1049 or mac:MA_2445 | -
rxn16221_c: CTP:tRNA cytidylyltransferase | CTP + tRNA with a 3' cytidine <-> tRNA with a 3' CC + PPi + H+ | cytosol | 2.7.7.72 | asac:ATHSA_1830 or cni:Calni_0967 or soz:Spy49_0682 or jpo:G7058_11125 | -
rxn16223_c: ATP:tRNA adenylyltransferase | tRNA with a 3' CC + ATP <-> tRNA with a 3' CCA end + PPi + H+ | cytosol | 2.7.7.72 | asac:ATHSA_1830 or cni:Calni_0967 or soz:Spy49_0682 or jpo:G7058_11125 | -
rxn32810_c: 3'(2'),5'-BISPHOSPHATE-NUCLEOTIDASE-RXN | Adenosine 3-5-bisphosphate + H2O -> Phosphate + AMP | cytosol | 3.1.3.7 | dal:Dalk_2742 or roc:HF520_08895 or spy:SPy_0720 or kst:KSMBR1_2007 | -
rxn34789_c: glutathione-disulfide reductase | NADH + H+ + Oxidized glutathione <-> NAD + 2 GSH | cytosol | 1.8.1.7 | soz:Spy49_0637 | -
rxn02875_c: N-Acetylmuramoyl-Ala amidohydrolase | N-Acetylmuramoyl-Ala + H2O <-> N-Acetyl-D-muramoate + L-Alanine | cytosol | 3.5.1.28 | aoe:Clos_2439 or ciu:G4D55_17695 or cdj:BFC22_03470 or ssr:SALIVB_1124 or strn:SNAG_0077 or aur:HMPREF9243_1865 | -
rxn14132_c: [enzyme]-S-sulfanylcysteine:tRNA-uridine sulfurtransferase(ATP-hydrolysing) | tRNA uridine + C15812 + ATP <-> tRNA containing s2U + C15811 + PPi + AMP | cytosol | 2.8.1.4 | soz:Spy49_1793c | -
rxn06522_c: Monocarboxylic acid amide amidohydrolase | Monocarboxylic acid amide + H2O <-> Carboxylic acid + NH3 | cytosol | 3.5.1.4 | vei:Veis_0353 or soz:Spy49_0714 or lagg:B0E33_10030 | -
rxn03282_c: rxn03282 | 5beta-Cholestane-3alpha,7alpha,26-triol + NAD <-> 3alpha,7alpha-Dihydroxy-5beta-cholestan-26-al + NADH + H+ | cytosol | 1.1.1.1 | std:SPPN_10495 | -
rxn06485_c: tRNA-guanine:queuine tRNA-ribosyltransferase | Base Q + tRNA guanine <-> tRNA queuine + Guanine | cytosol | 2.4.2.29 | spi:MGAS10750_Spy0170 or psf:PSE_3210 | -
rxn04051_c: precorrin-6Y C5,15-methyltransferase (decarboxylating) | Cobalt-precorrin 6B + 2 S-Adenosyl-L-methionine <-> Cobalt-precorrin 8 + CO2 + 2 S-Adenosyl-homocysteine + H+ | cytosol | 2.1.1.132 | mvu:Metvu_1478 or mfe:Mefer_0878 or ful:C4N20_15065 or eav:EH197_13965 | -
rxn16520_c: UDP-N-acetyl-D-glucosamine:protein-O-beta-N-acetyl-D-glucosaminyl transferase | UDP-N-acetylglucosamine + [Protein]-L-serine <-> [Protein]-3-O-(N-acetyl-D-glucosaminyl)-L-serine + UDP | cytosol | 2.4.1.255 | boh:AKI39_10420 | -
rxn03372_c: ATP:adenylylsulfate 3'-phosphotransferase | Adenylylselenate + ATP <-> 3'-Phosphoadenylylselenate + ADP + H+ | cytosol | 2.7.1.25 | bvl:BF3285c1_0489 or cfm:BJL90_12025 or rpe:RPE_1761 or gur:Gura_3828 or fer:FNB15_04195 | -
rxn38078_c: Dihydrolipoamide Dehydrogenase | Dihydrolipoamide + NAD <-> NADH + H+ + Lipoamide | cytosol | 1.8.1.4 | spg:SpyM3_0664 | -
rxn38276_c: PYRUVATEDECARB-RXN | Lipoamide + Pyruvate + H+ -> S-Acetyldihydrolipoamide + CO2 | cytosol | 1.2.4.1 | spz:M5005_Spy0752 or spyo:STAB901_04335 | -
rxn30541_c: 3-Methyl-2-Oxobutanoate:Lipoamide Oxidoreductase(Decarboxylating And Acceptor-2-Methylpropanoylating) | H+ + 3-Methyl-2-oxobutanoate + Lipoamide -> S-(2-Methylpropionyl)-dihydrolipoamide + CO2 | cytosol | 1.2.4.4 | phm:PSMK_10410 | -
rxn31250_c: 2-oxoisovalerate dehydrogenase, putative / 3-methyl-2-oxobutanoate dehydrogenase, putative / branched-chain alpha-keto acid dehydrogenase E1 alpha subunit, putative | 2-Oxo-3-methylvalerate + H+ + Lipoamide <-> S-(2-Methylbutanoyl)-dihydrolipoamide + CO2 | cytosol | 1.2.4.4 | phm:PSMK_10410 | -
rxn31394_c: Udp Glucose Nad 6 Oxidoreductase | UDP-glucose + H2O + NAD -> UDPglucuronate + NADH + 4 H+ | cytosol | - | sst:SSUST3_0748 or spy:SPy_2201 or soz:Spy49_0459 | -
rxn32425_c: Cyanoglycoside glucohydrolase | Cyanoglycoside + H2O <-> Cyanohydrin + D-Glucose | cytosol | 3.2.1.21 | noa:BKM31_32915 | -
rxn29965_c: B-Galactosidase | Galactose + D-Glucose -> LACT + H2O | cytosol | 3.2.1.108, 3.2.1.23 | soz:Spy49_1226c | -
rxn03264_c: Atp:L-Selenomethione S-Adenosyltransferase | Selenomethionine + H2O + ATP <-> Se-Adenosylselenomethionine + Phosphate + PPi + H+ | cytosol | 2.5.1.6 | soz:Spy49_0455 or spm:spyM18_1372 | -
rxn00265_c: Citrate Oxaloacetate-Lyase (Forming Acetate From The Pro-S Carboxymethyl Group Of Citrate) | Citrate <-> Acetate + Oxaloacetate | cytosol | 4.1.3.6 | spy:SPy_1186 or soz:Spy49_0936 or soz:Spy49_0937 | -
rxn06694_c: Acetate:citrate-(pro-3S)-lyase(thiol-form) ligase (AMP-forming) | Citrate (pro-3S)-lyase (thiol form) + Acetate + ATP <-> Citrate (pro-3S)-lyase (acetyl form) + AMP + PPi + H+ | cytosol | 6.2.1.22 | soz:Spy49_0940c | -
rxn33241_c: O3-Acetyl-L-serine acetate-lyase (adding hydrogen sulfide) | H2S2O3 + O-Acetyl-L-serine + trdrd <-> Acetate + H+ + Sulfite + L-Cysteine + trdox | cytosol | 2.5.1.47, 2.5.1.49 | mbry:B1812_01580 or soz:Spy49_1251 | -
rxn31408_c: Hydrogen Sulfide Nadp Oxidoreductase | 3 H2O + NADP + H2S <-> NADPH + 5 H+ + Sulfite | cytosol | - | ble:BleG1_0799 or rpc:RPC_0660 | -
rxn06648_c: 2'-Deoxyribonucleoside Triphosphate:Oxydized-Thioredoxin 2'-Oxidoreductase | 2'-Deoxyribonucleoside triphosphate + H2O + trdox <-> Ribonucleoside triphosphate + trdrd | cytosol | 1.17.4.2 | cace:CACET_c36640 | -
rxn31437_c: Nicotinate Nucleotide Pyrophosphate Phosphoribosyltransferase Carboxylating | 3 Quinolinate + H+ + 5 PRPP -> 13 CO + 6 PPi + 3 Nicotinate ribonucleotide | cytosol | - | spy:SPy_0197 or spz:M5005_Spy0170 | -
rxn15078_c: 6-Phospho-Beta-D-Glucosyl-(1->4)-D-Glucose 6-Phosphoglucohydrolase | cellobiose 6-phoshate + H2O <-> beta-D-Glucose + beta-D-Glucose 6-phosphate | cytosol | 3.2.1.86 | soz:Spy49_1049c or soz:Spy49_1235c or sph:MGAS10270_Spy0470 | -
rxn01684_c: Purine-Nucleoside:Phosphate Ribosyltransferase | Purine + Ribose 1-phosphate -> Nebularine + Phosphate | cytosol | 2.4.2.1 | soz:Spy49_0707 or soz:Spy49_0708 | -
rxn06869_c: Udp-Glucose:1,2-Diacyl-3-O-(Alpha-D-Glucopyranosyl)-Sn-Glycerol (1->2) Glucosyltransferase | 1,2-Diacyl-3-O-(alpha-D-glucopyranosyl)-sn-glycerol + UDP-glucose <-> Glcalpha1->2Glcalpha1->3acyl2Gro + UDP | cytosol | 2.4.1.208 | spy:SPy_0515 or abae:CL176_09770 | -
rxn15882_c: ATP:N-acetyl-D-glucosamine 1-phosphotransferase | ATP + N-Acetyl-beta-D-glucosamine <-> 2-acetamido-2-deoxy-1-O-phosphonato-alpha-D-glucopyranose + ADP + H+ | cytosol | 2.7.1.162 | cgrn:4412665_01849 or sgn:SGRA_0649 | -
rxn33497_c: Fructokinase | ATP + D-Fructose <-> ADP + H+ + D-fructose-6-phosphate | cytosol | 2.7.1.1, 2.7.1.4 | soz:Spy49_1413c | -
rxn34191_c: Acylphosphatase | H2O + 1,3-Bisphospho-D-glycerate -> Phosphate + H+ + 3-Phosphoglycerate | cytosol | 3.6.1.7 | spm:spyM18_0405 | -
rxn15833_c: 2-dehydro-L-idonate:NADP+ 5-oxidoreductase | 2-Dehydro-D-galactonate + NADP <-> 2,5-diketo-D-gluconate + NADPH + H+ | cytosol | 1.1.1.274 | shy:SHJG_0670 | -
rxn11663_c: 4-(phosphonooxy)threonine:NAD oxidoreductase | NAD + 4-(Phosphonooxy)-threonine -> NADH + CO2 + 3-Amino-2-oxopropyl phosphate | cytosol | 1.1.1.262 | rhj:HZY79_12550 | -
biomass_GmPos: Biomass Reaction | 0.4 Protein biosynthesis + 0.15 RNA transcription + 0.05 DNA replication + 0.05 Lipid + 0.2 Cell Wall polymer + 0.2 Cofactor Pool + 20 H2O + 20 ATP -> Biomass + 20 ADP + 20 Phosphate | cytosol | - | - | -
rxn06418_c: Hydrogen selenide:NADP+ oxidoreductase | 3 H2O + 3 NADPH + Selenide -> 3 NADP + 10 H+ + Selenite | cytosol | 1.8.1.2 | - | -
rxn34708_c: biotin carboxylase | Holo-[carboxylase] + ATP + H2CO3 <-> Carboxybiotin-carboxyl-carrier protein + ADP + Phosphate + H+ | cytosol | 6.3.4.14 | spy:SPy_1745 | -
rxn34705_c: Acetyl-Coa Carboxylase (Biotin-Dependent) | Acetyl-CoA + Carboxybiotin-carboxyl-carrier protein <-> Malonyl-CoA + Holo-[carboxylase] | cytosol | 6.4.1.2 | sph:MGAS10270_Spy1551 or soz:Spy49_1360c | -